bin34.mdl (vicru93/Community-scale-metabolic-modelling-in-AD): Histidine metabolism
Organism: an organism or community that the file does not name
10 reactions.
The model file names no subsystems; reactions are grouped by the subsystem or pathway that their identifiers have in BiGG, VMH, KEGG or MetaCyc, so a group may be only a fragment of its pathway.

1. 1-(5-phospho-D-ribosyl)-ATP:diphosphate phospho-alpha-D-ribosyl-transferase, EC 2.4.2.17
   ATP + PRPP → Phosphoribosyl-ATP + PPi + H+  (cytosol)
   Rhea 18476; KEGG R01071; MetaNetX MNXR96132, MNXR139023

2. Phosphoribosyl-ATP pyrophosphohydrolase, EC 3.6.1.31
   H2O + Phosphoribosyl-ATP → PPi + 2 H+ + Phosphoribosyl-AMP  (cytosol)
   Rhea 22831, 22829; KEGG R04035; MetaNetX MNXR139237, MNXR103155

3. 1-(5-phospho-D-ribosyl)-AMP 1,6-hydrolase, EC 3.5.4.19
   Phosphoribosyl-AMP + H2O → phosphoribosylformiminoaicar-phosphate  (cytosol)
   Rhea 20052, 20050; KEGG R04037; MetaNetX MNXR103154

4. N-(5'-Phospho-D-ribosylformimino)-5-amino-1- (5''-phospho-D-ribosyl)-4-imidazolecarboxamide ketol-isomerase, EC 5.3.1.16
   H+ + phosphoribosylformiminoaicar-phosphate → phosphoribulosylformimino-AICAR-phosphate  (cytosol)
   Rhea 15472, 15470; KEGG R04640; MetaNetX MNXR103169

5. Imidazole-glycerol-3-phosphate synthase, EC 2.4.2.-, 4.3.2.10, 4.1.3.-
   L-Glutamine + phosphoribulosylformimino-AICAR-phosphate → D-erythro-imidazol-glycerol-phosphate + L-Glutamate + 2 H+ + AICAR  (cytosol)
   Rhea 24795, 24796; KEGG R04558; MetaNetX MNXR100811

6. 5-Amino-2-oxopentanoate:2-oxoglutarate aminotransferase, EC 2.6.1.9
   imidazole acetol-phosphate + L-Glutamate → L-histidinol-phosphate + 2-Oxoglutarate  (cytosol)
   Rhea 23747; KEGG R03243; MetaNetX MNXR95852

7. L-Histidinol-phosphate phosphohydrolase, EC 3.1.3.15
   H2O + L-histidinol-phosphate → L-Histidinol + Phosphate  (cytosol)
   Rhea 14466, 14468; KEGG R03013; MetaNetX MNXR100642

8. L-Histidinol:NAD+ oxidoreductase, EC 1.1.1.23
   NAD + L-Histidinol → L-Histidinal + NADH + H+  (cytosol)
   Rhea 33800, 33802; KEGG R03012; MetaNetX MNXR107887

9. L-Histidinal:NAD+ oxidoreductase, EC 1.1.1.23
   H2O + NAD + L-Histidinal → NADH + 2 H+ + L-Histidine  (cytosol)
   Rhea 33804, 33806; KEGG R01163; MetaNetX MNXR106847

10. D-erythro-1-(Imidazol-4-yl)glycerol 3-phosphate hydro-lyase, EC 4.2.1.19
   D-erythro-imidazol-glycerol-phosphate → H2O + imidazole acetol-phosphate  (cytosol)
   Rhea 11043, 11041; KEGG R03457; MetaNetX MNXR100813